Propanoate metabolism in Ammonifex degensii KC4
Subsystem of KBase model GCF_000024605.1, a genome-scale metabolic model of Ammonifex degensii KC4. It holds 3 reactions and 3 genes.
The model file names no subsystems; reactions are grouped by the subsystem or pathway that their identifiers have in BiGG, VMH, KEGG or MetaCyc, so a group may be only a fragment of its pathway.

1. ATP:propanoate adenylyltransferase, EC 6.2.1.1, 6.2.1.17
   PPi + Propionyladenylate -> ATP + Propionate  (cytosol)
   Genes: ADEG_RS09320 and ADEG_RS09360 and ADEG_RS09350

2. Propanoate:CoA ligase (ADP-forming), EC 6.2.1.13
   ATP + CoA + Propionate <-> ADP + Phosphate + Propionyl-CoA  (cytosol)
   Genes: ADEG_RS09320 and ADEG_RS09360 and ADEG_RS09350

3. Propionyladenylate:CoA propionyltransferase, EC 6.2.1.1, 6.2.1.17
   CoA + Propionyladenylate -> AMP + H+ + Propionyl-CoA  (cytosol)
   Genes: ADEG_RS09320 and ADEG_RS09360 and ADEG_RS09350